One subsystem of Alcanivorax-pacificus (paromita98/RECONSTRUCTION-OF-GENOME-SCALE-METABOLIC-MODEL), a genome-scale metabolic model of Isoalcanivorax pacificus: 25 reactions and 1 gene.

reaction | equation | compartment | EC | gene rule | PMID
Cholate:CoA ligase (AMP-forming) | ATP + CoA + Cholate => PPi + AMP + Choloyl-CoA | cytosol | 6.2.1.7, 6.2.1.29 | - | -
BAIAEUBSP-RXN | NAD + Choloyl-CoA <=> 2 H+ + NADH + 3-dehydrocholoyl-CoA | cytosol | 1.1.1.395 | - | -
BAI3OXO-OXRED-RXN | NAD + 3-dehydrocholoyl-CoA => H+ + NADH + 3-dehydro-delta4-choloyl-CoA | cytosol | 1.3.1.115 | NZ_CP004387_1_2970442_2968463 | -
BA7DEHYDRA-RXN | 3-dehydro-delta4-choloyl-CoA => H2O + 12alpha-hydroxy-3-oxochol-4,6-dien-24-oyl-CoA | cytosol | 4.2.1.106 | - | -
bile acid CoA-transferase | H+ + Cholate + 12alpha-hydroxy-3-oxochol-4,6-dien-24-oyl-CoA => Choloyl-CoA + 12alpha-Hydroxy-3-oxochola-4,6-dienoate | cytosol | 2.8.3.25, 3.1.2.26 | - | -
3-dehydro-bile acid Δ4,6-reductase | H+ + NADH + 12alpha-Hydroxy-3-oxochola-4,6-dienoate => NAD + 12-alpha-hydroxy-3 oxochol-4-enoate | cytosol | 1.3.1.116 | NZ_CP004387_1_2970442_2968463 | -
rxn43871_c0 | H+ + NADH + 12-alpha-hydroxy-3 oxochol-4-enoate => NAD + (5beta,12alpha)-12-hydroxy-3-oxocholan-24-oate | cytosol | 1.3.1.114 | - | -
3alpha-hydroxycholanate dehydrogenase (NAD+) utilizing DCA | NAD + Deoxycholate <=> H+ + NADH + (5beta,12alpha)-12-hydroxy-3-oxocholan-24-oate | cytosol | 1.1.1.52 | - | -
Chenodeoxycholate:CoA ligase (AMP-forming) | ATP + CoA + Chenodiol => PPi + AMP + Chenodeoxycholoyl-CoA | cytosol | 6.2.1.7, 6.2.1.29 | - | -
3-hydroxy bile acid-CoA-ester 3-dehydrogenase | NAD + Chenodeoxycholoyl-CoA <=> 2 H+ + NADH + 3-dehydrochenodeoxycholoyl-CoA | cytosol | 1.1.1.395 | - | -
3-oxocholoyl-CoA 4-desaturase | NAD + 3-dehydrochenodeoxycholoyl-CoA <=> H+ + NADH + 7alpha-hydroxy-3-oxochol-4-en-24-oyl-CoA | cytosol | 1.3.1.115 | NZ_CP004387_1_2970442_2968463 | -
rxn43831_c0 | 7alpha-hydroxy-3-oxochol-4-en-24-oyl-CoA <=> H2O + 3-oxo-delta4,6-7-deoxy-chenodeoxycholoyl-CoA | cytosol | 4.2.1.106 | - | -
bile acid CoA-transferase | H+ + Chenodiol + 3-oxo-delta4,6-7-deoxy-chenodeoxycholoyl-CoA => Chenodeoxycholoyl-CoA + 3-oxochol-4,6-dienoate-c0 | cytosol | 2.8.3.25, 3.1.2.26 | - | -
3-dehydro-bile acid Δ4,6-reductase | H+ + NADH + 3-oxochol-4,6-dienoate-c0 => NAD + 3-oxochol-4-en-24-oate-c0 | cytosol | 1.3.1.116 | NZ_CP004387_1_2970442_2968463 | -
3-dehydro-bile acid Δ4,6-reductase | H+ + NADH + 3-oxochol-4-en-24-oate-c0 => NAD + 3-Oxo-5beta-cholanate | cytosol | 1.3.1.114 | - | -
3alpha-Hydroxy-5beta-cholanate:NAD+ oxidoreductase | NAD + Lithocholate <=> H+ + NADH + 3-Oxo-5beta-cholanate | cytosol | 1.1.1.52 | - | -
3alpha,7alpha-Dihydroxy-5beta-cholestanate:CoA ligase (AMP-forming) | ATP + CoA + 3alpha,7alpha-Dihydroxy-5beta-cholestanate => PPi + AMP + 3alpha,7alpha-Dihydroxy-5beta-cholestanoyl-CoA | cytosol | 6.2.1.7, 6.2.1.29 | - | -
3alpha,7alpha,12alpha-Trihydroxy-5beta-cholestanate:CoA ligase (AMP-forming) | ATP + CoA + 3alpha,7alpha,12alpha-Trihydroxy-5beta-cholestanate => PPi + AMP + 3alpha,7alpha,12alpha-Trihydroxy-5beta-cholestanoyl-CoA | cytosol | 6.2.1.7, 6.2.1.29 | - | -
deoxycholoyl-CoA hydrolase | H2O + Deoxycholoyl-CoA => 2 H+ + CoA + Deoxycholate | cytosol | 2.8.3.25, 3.1.2.26 | - | -
7alpha,12alpha-dihydroxy-3-oxochol-4-enoate hydro-lyase | 7alpha,12alpha-Dihydroxy-3-oxochol-4-enoate => H2O + 12alpha-Hydroxy-3-oxochola-4,6-dienoate | cytosol | 4.2.1.106 | - | -
3alpha,7alpha-dihydroxy-5beta-cholestanate:CoA ligase (AMP-forming) | 3 H+ + ATP + CoA + 3alpha,7alpha-Dihydroxy-5beta-cholestanate => PPi + AMP + (25R)-3alpha,7alpha-Dihydroxy-5beta-cholestanoyl-CoA | cytosol | 6.2.1.7, 6.2.1.29 | - | -
3alpha,7alpha,12alpha-trihydroxy-5beta-cholestanoate:CoA ligase(AMP-forming) | ATP + CoA + 3alpha,7alpha,12alpha-Trihydroxy-5beta-cholestanate => PPi + AMP + (25R)-3alpha,7alpha,12alpha-Trihydroxy-5beta-cholestan-26-oyl-CoA | cytosol | 6.2.1.7, 6.2.1.29 | - | -
3alpha,7alpha,12alpha-Trihydroxy-5beta-cholestanate:CoA ligase (AMP-forming) | 3 H+ + ATP + CoA + 3alpha,7alpha,12alpha-Trihydroxy-5beta-cholestanate => PPi + AMP + (25S)-3alpha,7alpha,12alpha-Trihydroxy-5beta-cholestan-26-oyl-CoA | cytosol | 6.2.1.7, 6.2.1.29 | - | -
3,7,12-trioxo-5beta-cholanate dehydrogenase | NAD + Cholate <=> H+ + NADH + (5beta,7alpha,12alpha)-7,12-dihydroxy-3-oxocholan-24-oate | cytosol | 1.1.1.52 | - | -
3-alpha hydroxysteroid dehydrogenase, NAD+ dependent | NAD [cytosol] + Cholate [extracellular space] <=> H+ [cytosol] + NADH [cytosol] + (5beta,7alpha,12alpha)-7,12-dihydroxy-3-oxocholan-24-oate [extracellular space] | several | 1.1.1.52 | - | -

Subsystem: BAI-PWY